Valine, leucine, and isoleucine metabolism in an organism or community that the file does not name
Subsystem of SRR9219826.asm1 (Gibbons-Lab/2021_microbiome_course_data), a genome-scale metabolic model of an organism or community that the file does not name. It holds 20 reactions and 15 genes.
The model file names no subsystems; reactions are grouped by the subsystem or pathway that their identifiers have in BiGG, VMH, KEGG or MetaCyc, so a group may be only a fragment of its pathway.

1. 3-hydroxyisobutyryl-CoA hydrolase, EC 3.1.2.4
   (S)-3-Hydroxyisobutyryl-CoA + H2O => 3-Hydroxy-2-methylpropanoate + CoA + H+  (cytosol)

2. Acyl CoA dehydrogenase  isobutyryl CoA, EC 1.3.99.2
   2 Isobutyryl-CoA + O2 => 2 2-Methylprop-2-enoyl-CoA + 2 H2O  (cytosol)

3. Dihydroxy-acid dehydratase (2,3-dihydroxy-3-methylbutanoate), EC 4.2.1.9
   (R)-2,3-Dihydroxy-3-methylbutanoate => 3-Methyl-2-oxobutanoate + H2O  (cytosol)
   Genes: k141_39_286

4. 2-isopropylmalate synthase, EC 2.3.3.13
   3-Methyl-2-oxobutanoate + Acetyl-CoA + H2O => 3-Carboxy-3-hydroxy-4-methylpentanoate + CoA + H+  (cytosol)
   Genes: k141_45_78

5. 2-isopropylmalate hydratase, EC 4.2.1.33
   2-Isopropylmaleate + H2O <=> 3-Carboxy-3-hydroxy-4-methylpentanoate  (cytosol)
   Genes: k141_55_25 or k141_55_26 or (k141_55_25 and k141_55_26)

6. Valine transaminase, EC 2.6.1.42, 2.6.1.6
   2-Oxoglutarate + L-Valine <=> 3-Methyl-2-oxobutanoate + L-Glutamate  (cytosol)
   Genes: k141_39_58

7. Valine-pyruvate aminotransferase, EC 2.6.1.66
   3-Methyl-2-oxobutanoate + L-Alanine <=> Pyruvate + L-Valine  (cytosol)
   Genes: k141_32_8

8. 2-aceto-2-hydroxybutanoate synthase, EC 2.2.1.6
   2-Oxobutanoate + H+ + Pyruvate => (S)-2-Aceto-2-hydroxybutanoate + CO2  (cytosol)
   Genes: k141_55_62 or k141_55_63 or (k141_55_62 and k141_55_63)

9. Ketol-acid reductoisomerase (2-Acetolactate), EC 1.1.1.86
   (S)-2-Aceto-2-hydroxybutanoate + H+ + NADPH <=> (R)-2,3-Dihydroxy-3-methylpentanoate + NADP+  (cytosol)
   Genes: k141_48_91 or k141_48_92

10. Dihydroxy-acid dehydratase (2,3-dihydroxy-3-methylpentanoate), EC 4.2.1.9
   (R)-2,3-Dihydroxy-3-methylpentanoate => (S)-3-Methyl-2-oxopentanoate + H2O  (cytosol)
   Genes: k141_39_286

11. Isoleucine transaminase, EC 2.6.1.42
   2-Oxoglutarate + L-Isoleucine <=> (S)-3-Methyl-2-oxopentanoate + L-Glutamate  (cytosol)
   Genes: k141_39_58

12. Leucine transaminase, EC 2.6.1.42, 2.6.1.6, 2.6.1.67
   2-Oxoglutarate + L-Leucine <=> 4-Methyl-2-oxopentanoate + L-Glutamate  (cytosol)
   Genes: k141_39_58

13. Acetolactate synthase, EC 2.2.1.6
   H+ + 2 Pyruvate => (S)-2-Acetolactate + CO2  (cytosol)
   Genes: k141_55_62 or k141_55_63 or (k141_55_62 and k141_55_63)

14. Ketol-acid reductoisomerase (2,3-dihydroxy-3-methylbutanoate), EC 1.1.1.383, 1.1.1.86
   (R)-2,3-Dihydroxy-3-methylbutanoate + NADP+ <=> (S)-2-Acetolactate + H+ + NADPH  (cytosol)
   Genes: k141_48_91 or k141_48_92

15. IBHH
   2 methylbutyraldehyde + NADH <=> H+ + Isobutanol + NAD+  (cytosol)
   Genes: k141_55_170 or k141_55_257

16. 3-isopropylmalate dehydrogenase, EC 1.1.1.85
   3-Carboxy-2-hydroxy-4-methylpentanoate + NAD+ => 3-Carboxy-4-methyl-2-oxopentanoate + H+ + NADH  (cytosol)
   Genes: k141_17_48

17. 2-Oxo-4-methyl-3-carboxypentanoate decarboxylation, EC 1.1.1.85
   3-Carboxy-4-methyl-2-oxopentanoate + H+ => 4-Methyl-2-oxopentanoate + CO2  (cytosol)
   Genes: k141_17_48 (can also be spontaneous)

18. 3-isopropylmalate dehydratase, EC 4.2.1.33
   3-Carboxy-2-hydroxy-4-methylpentanoate <=> 2-Isopropylmaleate + H2O  (cytosol)
   Genes: k141_55_25 or k141_55_26 or (k141_55_25 and k141_55_26)

19. L-threonine deaminase, EC 4.3.1.19
   L-Threonine => 2-Oxobutanoate + Ammonium  (cytosol)
   Genes: k141_34_4 or k141_39_161 or k141_55_62 or k141_55_63

20. Isoleucine biosynthesi step i
   2-Oxobutanoate + Hydroxy ethyl Thiamin diphosphate => (S)-2-Aceto-2-hydroxybutanoate + Thiamine diphosphate  (cytosol)
   Genes: k141_55_63 or (k141_55_62 and k141_55_63)